Pathway: O-Antigen nucleotide sugar biosynthesis - Variovorax paradoxus S110
KEGG pathway vap00541
Organism: Variovorax paradoxus S110 (Prokaryotes > Bacteria > Betaproteobacteria > Variovorax)
Projected from a reference pathway through KEGG orthologs, so not all of it need apply to this organism.
Class: Metabolism > Glycan biosynthesis and metabolism

## dTDP-L-Rha biosynthesis, Glc-1P => dTDP-L-Rha (module M00793, complete in this genome)
(1) D-Glucose 1-phosphate => dTDP-glucose. dTTP + D-Glucose 1-phosphate <=> Diphosphate + dTDP-glucose (R02328, EC 2.7.7.24). Catalysed by glucose-1-phosphate thymidylyltransferase: Vapar_0754.
(2) dTDP-glucose => dTDP-4-oxo-6-deoxy-D-glucose. dTDP-glucose <=> dTDP-4-oxo-6-deoxy-D-glucose + H2O (R06513, EC 4.2.1.46). Catalysed by dTDP-glucose 4,6-dehydratase: Vapar_0752.
(3) dTDP-4-oxo-6-deoxy-D-glucose <=> dTDP-4-dehydro-beta-L-rhamnose (R06514, EC 5.1.3.13). Catalysed by dTDP-4-dehydrorhamnose 3,5-epimerase: Vapar_0755.
(4) dTDP-4-dehydro-beta-L-rhamnose => dTDP-L-rhamnose. dTDP-L-rhamnose + NADP+ <=> dTDP-4-dehydro-beta-L-rhamnose + NADPH + H+ (R02777, EC 1.1.1.133). Catalysed by dTDP-4-dehydrorhamnose reductase: Vapar_0753.

## GDP-6-deoxy-Tal biosynthesis, GDP-Man => GDP-6-deoxy-Tal (module M01019, complete in this genome)
(1) GDP-mannose => GDP-4-dehydro-6-deoxy-D-mannose. GDP-mannose <=> GDP-4-dehydro-6-deoxy-D-mannose + H2O (R00888, EC 4.2.1.47). Catalysed by GDPmannose 4,6-dehydratase: Vapar_0757.
(2) GDP-4-dehydro-6-deoxy-D-mannose => GDP-6-deoxy-D-talose. GDP-6-deoxy-D-talose + NAD+ <=> GDP-4-dehydro-6-deoxy-D-mannose + NADH + H+ (R03396, EC 1.1.1.135). Catalysed by GDP-6-deoxy-D-talose 4-dehydrogenase: Vapar_0756. Alternatively: GDP-6-deoxy-D-talose + NADP+ <=> GDP-4-dehydro-6-deoxy-D-mannose + NADPH + H+ (R03398, EC 1.1.1.135). Catalysed by GDP-6-deoxy-D-talose 4-dehydrogenase: Vapar_0756.

## UDP-ManNAc3NAcA biosynthesis, UDP-GlcNAc => UDP-ManNAc3NAcA (module M01035, partly present)
(1) UDP-N-acetyl-alpha-D-glucosamine => UDP-N-acetyl-2-amino-2-deoxy-D-glucuronate. UDP-N-acetyl-alpha-D-glucosamine + 2 NAD+ + H2O <=> UDP-N-acetyl-2-amino-2-deoxy-D-glucuronate + 2 NADH + 2 H+ (R00421, EC 1.1.1.136). Catalysed by UDP-N-acetyl-D-glucosamine/UDP-N-acetyl-D-galactosamine dehydrogenase: Vapar_1926.
(2) UDP-N-acetyl-2-amino-2-deoxy-D-glucuronate => UDP-2-acetamido-2-deoxy-alpha-D-ribo-hex-3-uluronate. UDP-N-acetyl-2-amino-2-deoxy-D-glucuronate + NAD+ <=> UDP-2-acetamido-2-deoxy-alpha-D-ribo-hex-3-uluronate + NADH + H+ (R10140, EC 1.1.1.335). Catalysed by UDP-N-acetyl-2-amino-2-deoxyglucuronate dehydrogenase: Vapar_1927.
(3) UDP-2-acetamido-2-deoxy-alpha-D-ribo-hex-3-uluronate => UDP-2-acetamido-3-amino-2,3-dideoxy-alpha-D-glucuronate. UDP-2-acetamido-2-deoxy-alpha-D-ribo-hex-3-uluronate + L-Glutamate <=> UDP-2-acetamido-3-amino-2,3-dideoxy-alpha-D-glucuronate + 2-Oxoglutarate (R10141, EC 2.6.1.98). Catalysed by UDP-2-acetamido-2-deoxy-ribo-hexuluronate aminotransferase: Vapar_1929.
(4) UDP-2-acetamido-3-amino-2,3-dideoxy-alpha-D-glucuronate => UDP-2,3-diacetamido-2,3-dideoxy-alpha-D-glucuronate. Acetyl-CoA + UDP-2-acetamido-3-amino-2,3-dideoxy-alpha-D-glucuronate <=> CoA + UDP-2,3-diacetamido-2,3-dideoxy-alpha-D-glucuronate (R10100, EC 2.3.1.201). Catalysed by UDP-2-acetamido-3-amino-2,3-dideoxy-glucuronate N-acetyltransferase: Vapar_1928.
(5) UDP-2,3-diacetamido-2,3-dideoxy-alpha-D-glucuronate => UDP-2,3-diacetamido-2,3-dideoxy-alpha-D-mannuronate. Reaction R09600. No gene is listed for this step.

## Further reactions
  UDP-N-acetyl-alpha-D-glucosamine => UDP-2-acetamido-4-dehydro-2,6-dideoxyglucose. UDP-N-acetyl-alpha-D-glucosamine <=> UDP-2-acetamido-4-dehydro-2,6-dideoxyglucose + H2O (R10266, EC 4.2.1.135). Catalysed by UDP-N-acetylglucosamine 4,6-dehydratase: Vapar_1939.
  CDP-4-dehydro-6-deoxy-D-glucose => CDP-4-dehydro-3,6-dideoxy-D-glucose. CDP-4-dehydro-3,6-dideoxy-D-glucose + NAD+ + H2O <=> CDP-4-dehydro-6-deoxy-D-glucose + NADH + H+ (R03391, EC 1.17.1.1). Catalysed by CDP-4-dehydro-6-deoxyglucose reductase, E3: Vapar_1293.
  CDP-4-dehydro-6-deoxy-D-glucose => CDP-4-dehydro-3,6-dideoxy-D-glucose. CDP-4-dehydro-3,6-dideoxy-D-glucose + NADP+ + H2O <=> CDP-4-dehydro-6-deoxy-D-glucose + NADPH + H+ (R03392, EC 1.17.1.1). Catalysed by CDP-4-dehydro-6-deoxyglucose reductase, E3: Vapar_1293.
  UDP-N-acetyl-D-galactosamine => UDP-N-acetyl-D-galactosaminuronic acid. UDP-N-acetyl-D-galactosamine + 2 NAD+ + H2O <=> UDP-N-acetyl-D-galactosaminuronic acid + 2 NADH + 2 H+ (R06894, EC 1.1.1.-). Catalysed by UDP-N-acetyl-D-glucosamine/UDP-N-acetyl-D-galactosamine dehydrogenase: Vapar_1926.
  GDP-4-dehydro-6-deoxy-D-mannose => GDP-L-fucose. GDP-L-fucose + NADP+ <=> GDP-4-dehydro-6-deoxy-D-mannose + NADPH + H+ (R05692, EC 1.1.1.271). Catalysed by GDP-L-fucose synthase: Vapar_3192.
  D-Mannose 1-phosphate <=> GDP-mannose. GTP + D-Mannose 1-phosphate <=> Diphosphate + GDP-mannose (R00885, EC 2.7.7.13). Catalysed by mannose-1-phosphate guanylyltransferase / mannose-6-phosphate isomerase: Vapar_3200, Vapar_0766.
  D-Glucose 1-phosphate <=> UDP-glucose. UTP + D-Glucose 1-phosphate <=> Diphosphate + UDP-glucose (R00289, EC 2.7.7.9). Catalysed by UTP--glucose-1-phosphate uridylyltransferase: Vapar_1299.
  N-Acetyl-alpha-D-glucosamine 1-phosphate => UDP-N-acetyl-alpha-D-glucosamine. UTP + N-Acetyl-alpha-D-glucosamine 1-phosphate <=> Diphosphate + UDP-N-acetyl-alpha-D-glucosamine (R00416, EC 2.7.7.23). Catalysed by bifunctional UDP-N-acetylglucosamine pyrophosphorylase / glucosamine-1-phosphate N-acetyltransferase: Vapar_0999, transferase (Vapar_4080).

## Other genes on the map
  Vapar_0776: UDP-glucose 4-epimerase [K01784; EC 5.1.3.2]
  Vapar_3725: Phosphomannomutase [K01840; EC 5.4.2.8]

## Modules complete in this genome
  CMP-KDO biosynthesis, ribulose-5P => CMP-KDO (M00063)
  dTDP-L-Rha biosynthesis, Glc-1P => dTDP-L-Rha (M00793)
  GDP-L-Fuc biosynthesis, GDP-Man => GDP-L-Fuc (M01016)
  GDP-6-deoxy-Tal biosynthesis, GDP-Man => GDP-6-deoxy-Tal (M01019)
